SRR9222247.asm1 (Gibbons-Lab/2021_microbiome_course_data): Transport, solvent extrusion
Organism: an organism or community that the file does not name
3 reactions and 1 gene.
The model file names no subsystems; reactions are grouped by the subsystem or pathway that their identifiers have in BiGG, VMH, KEGG or MetaCyc, so a group may be only a fragment of its pathway.

1. Chloramphenicol extrusion via ABC system (CMtexabc)
   ATP [cytosol] + Chloramphenicol [cytosol] + H2O [cytosol] -> ADP [cytosol] + Chloramphenicol [extracellular space] + H+ [cytosol] + Phosphate [cytosol]
   Genes: k79_77_18

2. Indole 3 acetic acid export  periplasm (IND3ACtpp)
   H+ [periplasm] + Indole 3 acetate [cytosol] -> H+ [cytosol] + Indole 3 acetate [periplasm]

3. Phenylethanol extrusiont via ABC system (PEALtabc)
   ATP [cytosol] + H2O [cytosol] + Phenylethyl alcohol [cytosol] -> ADP [cytosol] + H+ [cytosol] + Phenylethyl alcohol [extracellular space] + Phosphate [cytosol]
   Genes: k79_77_18